28116.7 (emmamglass/PATHGENN): Transport
Organism: Bacteroides ovatus
44 reactions.
The model file names no subsystems; reactions are grouped by the subsystem or pathway that their identifiers have in BiGG, VMH, KEGG or MetaCyc, so a group may be only a fragment of its pathway.

reaction | equation | compartment | EC | gene rule | PMID
Pyridoxine active transporter | Pyridoxol [extracellular] + H2O [cytosol] + ATP [cytosol] → ADP [cytosol] + Phosphate [cytosol] + H+ [cytosol] + Pyridoxol [cytosol] | several | - | - | -
Cotransport of L-histidine and H+ | 2 H+ [extracellular] + 2 L-Histidine [extracellular] ⇌ 2 H+ [cytosol] + 2 L-Histidine [cytosol] | several | - | - | -
tryptophan uptake | L-Tryptophan [extracellular] ⇌ L-Tryptophan [cytosol] | several | - | - | -
Cotransport of L-methionine and H+ | 2 L-Methionine [extracellular] + 2 H+ [extracellular] ⇌ 2 L-Methionine [cytosol] + 2 H+ [cytosol] | several | - | - | -
Oxaloacetate Decarboxylase (na pump) | Oxaloacetate [extracellular] + 2 Na+ [extracellular] + H+ [extracellular] ⇌ 2 Na+ [cytosol] + CO2 [cytosol] + Pyruvate [cytosol] | several | - | - | -
TRANS-RXN0-240.cp | BIOT [extracellular] ⇌ BIOT [cytosol] | several | - | - | -
Nonpolar-Amino-Acid-Transporting Atpase | L-Valine [extracellular] + H2O [extracellular] + ATP [cytosol] → ADP [cytosol] + Phosphate [cytosol] + H+ [cytosol] + L-Valine [cytosol] | several | 3.6.3.22 | - | -
Chloride/Proton Antiport | 2 Cl- [extracellular] + H+ [extracellular] ⇌ H+ [cytosol] + 2 Cl- [cytosol] | several | - | - | -
Rxnbwi-115367.Ce | Co2+ [extracellular] + H2O [extracellular] + ATP [cytosol] ⇌ ADP [cytosol] + Phosphate [cytosol] + H+ [cytosol] + Co2+ [cytosol] | several | - | - | -
Folate Transport (Plasma Membrane) | Folate [extracellular] ⇌ Folate [cytosol] | several | - | - | -
Sulfite Reductase (methylmenaquinone) | Sulfite [extracellular] + 3 methymenaquinol 7 [extracellular] ⇌ 3 methylmenaquinone 7 [cytosol] + 3 H2O [cytosol] + H2S [cytosol] | several | - | - | -
Tetrathionate Reductase | Tetrathionate [extracellular] + methymenaquinol 7 [extracellular] ⇌ 2 H2S2O3 [cytosol] + methylmenaquinone 7 [cytosol] | several | - | - | -
calcium (Ca+2) transport via diffusion (extracellular to periplasm) | Ca2+ [extracellular] ⇌ Ca2+ [cytosol] | several | - | - | -
D-fructose transport via PEP:Pyr PTS (periplasm) | Phosphoenolpyruvate [cytosol] + D-Fructose [extracellular] → Pyruvate [cytosol] + D-fructose-1-phosphate [cytosol] | several | - | - | -
Thiamine transport via diffusion (extracellular to periplasm) | Thiamin [extracellular] ⇌ Thiamin [cytosol] | several | - | - | -
MAN6P transport in/out via proton symport | D-mannose-6-phosphate [extracellular] + H+ [extracellular] ⇌ H+ [cytosol] + D-mannose-6-phosphate [cytosol] | several | - | - | -
Mannose-6-phosphate transport via phosphate antiport (periplasm) | 2 Phosphate [extracellular] + D-mannose-6-phosphate [extracellular] ⇌ 2 Phosphate [cytosol] + D-mannose-6-phosphate [cytosol] | several | - | - | -
Mg2+-Importing Atpase | Mg [extracellular] + H2O [extracellular] + ATP [cytosol] → ADP [cytosol] + Phosphate [cytosol] + H+ [cytosol] + Mg [cytosol] | several | 3.6.3.2, 7.2.2.m | - | -
sulfate transport exchange via proton symport | H+ [extracellular] + Sulfite [extracellular] ⇌ H+ [cytosol] + Sulfite [cytosol] | several | - | - | -
TRANS-RXN-227.cm | Citrulline [extracellular] ⇌ Citrulline [cytosol] | several | - | - | -
adenosine transport via diffusion (extracellular to periplasm) | Adenosine [extracellular] ⇌ Adenosine [cytosol] | several | - | - | -
L-tyrosine transport via diffusion (extracellular to periplasm) | L-Tyrosine [extracellular] ⇌ L-Tyrosine [cytosol] | several | - | - | -
manganese transport in via permease (no H+) | Mn2+ [extracellular] ⇌ Mn2+ [cytosol] | several | - | - | -
Cotransport of L-leucine and H+ | 2 H+ [extracellular] + 2 L-Leucine [extracellular] ⇌ 2 H+ [cytosol] + 2 L-Leucine [cytosol] | several | - | - | -
Riboflavin permease | Riboflavin [extracellular] ⇌ Riboflavin [cytosol] | several | - | - | -
Cotransport of L-phenylalanine and H+ | 2 L-Phenylalanine [extracellular] + 2 H+ [extracellular] ⇌ 2 L-Phenylalanine [cytosol] + 2 H+ [cytosol] | several | - | - | -
deoxycytidine transport via diffusion (extracellular to periplasm) | Deoxycytidine [extracellular] ⇌ Deoxycytidine [cytosol] | several | - | - | -
Monosaccharide-Transporting Atpase | Thyminose [extracellular] + H2O [extracellular] + ATP [cytosol] → ADP [cytosol] + Phosphate [cytosol] + H+ [cytosol] + Thyminose [cytosol] | several | 3.6.3.17 | - | -
Pantothenate transport via diffusion (extracellular to periplasm) | PAN [extracellular] ⇌ PAN [cytosol] | several | - | - | -
Light_rxn_1 | 2 NADPH [cytosol] + O2 [cytosol] + 14 H+ [cytosol] → 2 H2O [extracellular] + 2 NADP [cytosol] + 12 H+ [extracellular] | several | - | - | -
Fructose transport via PEP:Pyr PTS (f6p generating) (periplasm) | Phosphoenolpyruvate [cytosol] + D-Fructose [extracellular] → Pyruvate [cytosol] + D-fructose-6-phosphate [cytosol] | several | - | - | -
JM_Cre_733 | Oxaloacetate [extracellular] + H+ [extracellular] + Citrate [extracellular] ⇌ Oxaloacetate [cytosol] + H+ [cytosol] + Citrate [cytosol] | several | - | - | -
sodium independent glutamine/arginine exchange | L-Arginine [extracellular] + L-Glutamine [extracellular] ⇌ L-Arginine [cytosol] + L-Glutamine [cytosol] | several | - | - | -
L-asparate transport via proton symport (3 H) | L-Aspartate [extracellular] + 3 H+ [extracellular] ⇌ L-Aspartate [cytosol] + 3 H+ [cytosol] | several | - | - | -
L-isoleucine transport via diffusion (extracellular to periplasm) | L-Isoleucine [extracellular] ⇌ L-Isoleucine [cytosol] | several | - | - | -
Cotransport of L-serine and H+ | 2 L-Serine [extracellular] + 2 H+ [extracellular] ⇌ 2 L-Serine [cytosol] + 2 H+ [cytosol] | several | - | - | -
L-Lysine Transport Out Via Proton Antiport Reversible | L-Lysine [extracellular] + H+ [extracellular] ⇌ L-Lysine [cytosol] + H+ [cytosol] | several | - | - | -
glucose 1-dehydrogenase (NADP) extracellular | NADP [cytosol] + D-Glucose [extracellular] ⇌ NADPH [cytosol] + H+ [cytosol] + Gluconolactone [cytosol] | several | - | - | -
- | L-Glutamate [extracellular] + L-Proline [extracellular] ⇌ L-Glutamate [cytosol] + L-Proline [cytosol] | several | - | - | -
Cotransport of L-alanine and H+ | 2 L-Alanine [extracellular] + 2 H+ [extracellular] ⇌ 2 L-Alanine [cytosol] + 2 H+ [cytosol] | several | - | - | -
Cotransport of L-glycine and H+ | 2 Glycine [extracellular] + 2 H+ [extracellular] ⇌ 2 Glycine [cytosol] + 2 H+ [cytosol] | several | - | - | -
Trans-Rxnbwi-115637.Ce.Maizeexp.Asn_Asn | H+ [extracellular] + L-Asparagine [extracellular] ⇌ H+ [cytosol] + L-Asparagine [cytosol] | several | - | - | -
L-threonine transport via diffusion (extracellular to periplasm) | L-Threonine [extracellular] ⇌ L-Threonine [cytosol] | several | - | - | -
Cotransport of L-cysteine and H+ | 2 H+ [extracellular] + 2 L-Cysteine [extracellular] ⇌ 2 H+ [cytosol] + 2 L-Cysteine [cytosol] | several | - | - | -